acetylene degradation in an organism or community that the file does not name
Subsystem of SRR22360833_bin.12 (ParkinsonLab/Chicken_microbiome), a genome-scale metabolic model of an organism or community that the file does not name. It holds 18 reactions and 3 genes.

- ATP + Acetate <-> ADP + Acetylphosphate in the cytosol. ATP:acetate phosphotransferase (EC 2.7.2.1), encoded by k141_28652_2228_3424. KEGG R00315; MetaNetX MNXR95269.
- NAD + Ethanol <-> H+ + NADH + Acetaldehyde in the cytosol. Ethanol:NAD+ oxidoreductase (EC 1.1.1.1), encoded by k141_72494_15860_14844. KEGG R00754; MetaNetX MNXR95725.
- NAD + Glycerol <-> H+ + NADH + D-Glyceraldehyde in the cytosol. Glycerol:NAD+ oxidoreductase (EC 1.1.1.21, 1.1.1.139), encoded by k141_166731_14688_15521 or k141_72494_15860_14844. KEGG R01036; MetaNetX MNXR95709.
- NAD + Retinol <-> H+ + NADH + Retinal in the cytosol. Retinol:NAD+ oxidoreductase (EC 1.1.1.1), encoded by k141_72494_15860_14844. KEGG R02124; MetaNetX MNXR103439.
- H+ + NADH + Propanal <-> NAD + Optal in the cytosol. Propane-1,3-diol:NAD+ 1-oxidoreductase (EC 1.1.1.1), encoded by k141_72494_15860_14844. KEGG R02377; MetaNetX MNXR95727.
- NAD + 2-phenylethanol <-> H+ + NADH + alpha-Tolualdehyde in the cytosol. Phenylethylalcohol:NAD+ oxidoreductase (EC 1.1.1.1), encoded by k141_72494_15860_14844. KEGG R02611; MetaNetX MNXR95722.
- NAD + Tyrosol <-> H+ + NADH + 4-Hydroxyphenylacetaldehyde in the cytosol. 4-Hydroxyphenylethanol:NAD+ oxidoreductase (EC 1.1.1.1), encoded by k141_72494_15860_14844. KEGG R04304; MetaNetX MNXR108795.
- NAD + 5beta-Cholestane-3alpha,7alpha,26-triol <-> H+ + NADH + 3alpha,7alpha-Dihydroxy-5beta-cholestan-26-al in the cytosol. rxn03282 (EC 1.1.1.1), encoded by k141_72494_15860_14844. KEGG R04805; MetaNetX MNXR109129.
- NAD + 3,4-Dihydroxyphenylethyleneglycol <-> H+ + NADH + 3,4-Dihydroxymandelaldehyde in the cytosol. 3,4-Dihydroxyphenylethyleneglycol:NAD+ oxidoreductase (EC 1.1.1.1), encoded by k141_72494_15860_14844. KEGG R04880; MetaNetX MNXR94833.
- NAD + Isoamyl alcohol <-> H+ + NADH + 3-Methylbutanal in the cytosol. 3-Methylbutanol:NAD(P) oxidoreductase (EC 1.1.1.1), encoded by k141_72494_15860_14844. MetaNetX MNXR95720.
- NAD + 1-Naphthalenemethanol <-> H+ + NADH + 1-Naphthaldehyde in the cytosol. 1-hydroxymethylnaphthalene:NAD+ oxidoreductase (EC 1.1.1.1), encoded by k141_72494_15860_14844. KEGG R06917; MetaNetX MNXR110642.
- NAD + (2-Naphthyl)methanol <-> H+ + NADH + 2-Naphthaldehyde in the cytosol. (2-naphthyl)methanol:NAD+ oxidoreductase (EC 1.1.1.1), encoded by k141_72494_15860_14844. KEGG R06927; MetaNetX MNXR110652.
- H+ + NADH + Chloral hydrate -> H2O + NAD + Trichloroethanol in the cytosol. Trichloroethanol:NAD+ oxidoreductase (EC 1.1.1.1), encoded by k141_72494_15860_14844. KEGG R07105; MetaNetX MNXR110813.
- H+ + NADH + Aldophosphamide <-> NAD + Alcophosphamide in the cytosol. alcophosphamide:NAD+ oxidoreductase (EC 1.1.1.1), encoded by k141_72494_15860_14844. KEGG R08281; MetaNetX MNXR111836.
- NAD + 2-Phenyl-1,3-propanediol monocarbamate <-> H+ + NADH + 3-Carbamoyl-2-phenylpropionaldehyde in the cytosol. 2-phenyl-1,3-propanediol monocarbamate:NAD+ oxidoreductase (EC 1.1.1.1), encoded by k141_72494_15860_14844. KEGG R08306; MetaNetX MNXR111858.
- NAD + 4-Hydroxy-5-phenyltetrahydro-1,3-oxazin-2-one <-> H+ + NADH + 5-Phenyl-1,3-oxazinane-2,4-dione in the cytosol. 4-hydroxy-5-phenyltetrahydro-1,3-oxazin-2-one:NAD+ oxidoreductase (EC 1.1.1.1), encoded by k141_72494_15860_14844. KEGG R08310; MetaNetX MNXR111862.
- NAD + trans-3-Chloro-2-propene-1-ol <-> H+ + NADH + 3-Chloroallyl aldehyde in the cytosol. trans-3-Chloro-2-propene-1-ol:NAD+ oxidoreductase (EC 1.1.1.1), encoded by k141_72494_15860_14844. KEGG R05233; MetaNetX MNXR109409.
- NAD + cis-3-Chloro-2-propene-1-ol <-> H+ + NADH + cis-3-Chloroallyl aldehyde in the cytosol. cis-3-Chloro-2-propene-1-ol:NAD+ oxidoreductase (EC 1.1.1.1), encoded by k141_72494_15860_14844. KEGG R05234; MetaNetX MNXR109410.

Genes: k141_28652_2228_3424, k141_72494_15860_14844, k141_166731_14688_15521